GCA_013009555.1 (dienerlab/2026_strain_course): S-adenosyl-L-methionine cycle II
Organism: an organism or community that the file does not name
4 reactions and 2 genes.

1. 5-Methyltetrahydropteroyltri-L-glutamate:L-homocysteine S-methyltransferase (rxn03052_c0), EC 2.1.1.14
   Homocysteine + 5-Methyltetrahydropteroyltri-L-glutamate -> L-Methionine + Tetrahydropteroyltri-L-glutamate  (cytosol)

2. ATP:L-methionine S-adenosyltransferase (rxn00126_c0), EC 2.5.1.6
   H2O + ATP + L-Methionine -> H+ + Phosphate + PPi + S-Adenosyl-L-methionine  (cytosol)
   Genes: CP046176_1_4590

3. 5-methyltetrahydropteroyltri-L-glutamate:L-selenohomocysteine Se-methyltransferase (rxn16206_c0), EC 2.1.1.13
   5-Methyltetrahydropteroyltri-L-glutamate + Selenohomocysteine <-> Tetrahydropteroyltri-L-glutamate + Selenomethionine  (cytosol)
   Genes: CP046176_1_1310

4. ATP:L-selenomethione S-adenosyltransferase (rxn03264_c0), EC 2.5.1.6
   H2O + ATP + Selenomethionine -> H+ + Phosphate + PPi + Se-Adenosylselenomethionine  (cytosol)
   Genes: CP046176_1_4590